One subsystem of BA (cumbof/muODE), a genome-scale metabolic model of an organism or community that the file does not name: 11 reactions and 3 genes.

1. UDPglucose 4-epimerase, EC 5.1.3.2
   UDP-glucose ⇌ UDP-galactose  (cytosol)
   Genes: AP009256_1_402

2. UDP-N-acetyl-D-glucosamine 4-epimerase, EC 5.1.3.2
   UDP-N-acetylglucosamine ⇌ UDP-N-acetyl-D-galactosamine  (cytosol)

3. alpha-D-Glucose 1-phosphate 1,6-phosphomutase, EC 5.4.2.2
   Glucose-1-phosphate ⇌ D-glucose-6-phosphate  (cytosol)
   Genes: AP009256_1_376

4. D-Ribose 1,5-phosphomutase, EC 5.4.2.2
   Ribose 1-phosphate ⇌ ribose-5-phosphate  (cytosol)
   Genes: AP009256_1_376

5. ATP:D-galactose 1-phosphotransferase, EC 2.7.1.6
   ATP + Galactose → H+ + ADP + D-Galactose 1-phosphate  (cytosol)
   Genes: AP009256_1_1383

6. dTDPglucose 4-epimerase, EC 5.1.3.2
   dTDPglucose ⇌ dTDP-galactose  (cytosol)
   Genes: AP009256_1_402

7. alpha-D-Hexose 1-phosphate 1,6-phosphomutase, EC 5.4.2.2
   alpha-D-Hexose 1-phosphate ⇌ alpha-D-Hexose 6-phosphate  (cytosol)
   Genes: AP009256_1_376

8. alpha-D-glucose 1,6-phosphomutase, EC 5.4.2.2
   Glucose-1-phosphate ⇌ beta-D-Glucose 6-phosphate  (cytosol)
   Genes: AP009256_1_376

9. D-Ribose 1,5-phosphomutase, EC 5.4.2.2
   Ribose 1-phosphate ⇌ alpha-D-Ribose 5-phosphate  (cytosol)
   Genes: AP009256_1_376

10. ATP:D-galactose 1-phosphotransferase, EC 2.7.1.6
   ATP + beta D-Galactose → H+ + ADP + D-Galactose 1-phosphate  (cytosol)
   Genes: AP009256_1_1383

11. ATP:D-galactose 1-phosphotransferase, EC 2.7.1.6
   ATP + alpha-D-Galactose → H+ + ADP + D-Galactose 1-phosphate  (cytosol)
   Genes: AP009256_1_1383

Genes: AP009256_1_402, AP009256_1_376, AP009256_1_1383

Subsystem: D-galactose degradation I (Leloir pathway)